One subsystem of agita_genomic (mishakula-group/Dechloromonas_agitata_GSM), a genome-scale metabolic model of an organism or community that the file does not name: 3 reactions and 5 genes.

1. acetyl-CoA:phosphate acetyltransferase, EC 2.3.1.8
   Phosphate-c0 + Acetyl-CoA-c0 ⇌ CoA-c0 + Acetylphosphate-c0  (cytosol)
   Genes: NZ_KI912532_1_1566475_1565681 or NZ_KI912532_1_1933985_1933194

2. ATP:acetate phosphotransferase, EC 2.7.2.15, 2.7.2.1
   ATP-c0 + Acetate-c0 ⇌ ADP-c0 + Acetylphosphate-c0  (cytosol)
   Genes: NZ_KI912532_1_1583957_1585129 or NZ_KI912532_1_1933116_1931956 or NZ_KI912532_1_2188128_2186944

3. ATP:propanoate phosphotransferase, EC 2.7.2.15, 2.7.2.1
   ATP-c0 + Propionate ⇌ ADP-c0 + Propionyl phosphate-c0  (cytosol)
   Genes: NZ_KI912532_1_1583957_1585129 or NZ_KI912532_1_1933116_1931956 or NZ_KI912532_1_2188128_2186944

Subsystem: pyruvate fermentation to acetate II